Path2Models BMID000000141796: Nitrogen metabolism
Organism: Desulfococcus oleovorans (strain DSM 6200 / Hxd3)
15 reactions and 28 genes.
The model assigns no subsystems; reactions are grouped by the KEGG pathway of their KEGG reaction, so a group may be only a fragment of its pathway. Arrows are two-way because the pipeline did not curate directions.

reaction | equation | compartment | EC | gene rule | PMID
L-Glutamate:ammonia ligase (ADP-forming) | H(+) + L-glutamine zwitterion + ADP + phosphate <-> NH4(+) + ATP + L-glutamate | intracellular | 6.3.1.2 | Dole_2272 or Dole_2273 or MetaCyc_GHF3_2306_MONOMER or MetaCyc_GHF3_2307_MONOMER | -
L-Glutamate:NADP+ oxidoreductase (transaminating) | H(+) + 2-oxoglutarate + L-glutamine zwitterion + NADPH <-> NADP(+) + 2 L-glutamate | intracellular | 1.4.1.13 | Dole_0317 or Dole_2275 or Dole_0081 or Dole_1647 or Dole_1107 or Dole_1462 or MetaCyc_GHF3_322_MONOMER or MetaCyc_GHF3_2308_MONOMER | -
L-glutamate:NAD+ oxidoreductase (transaminating) | H(+) + NADH(2-) + 2-oxoglutarate + L-glutamine zwitterion <-> NAD(+) + 2 L-glutamate | intracellular | 1.4.1.14 | Dole_0317 or Dole_2275 or Dole_0081 or Dole_1647 or Dole_1107 or Dole_1462 or MetaCyc_GHF3_322_MONOMER | -
L-Glutamate:NADP+ oxidoreductase (deaminating) | H2O + NADP(+) + L-glutamate <-> H(+) + NH4(+) + 2-oxoglutarate + NADPH | intracellular | 1.4.1.13, 1.4.1.2, 1.4.1.3, 1.4.1.4 | Dole_1647 or Dole_0081 or Dole_0317 or Dole_2275 or MetaCyc_GHF3_322_MONOMER or MetaCyc_GHF3_2308_MONOMER or MetaCyc_GHF3_1670_MONOMER | -
L-glutamate:NAD+ oxidoreductase (deaminating) | H2O + NAD(+) + L-glutamate <-> H(+) + NADH(2-) + NH4(+) + 2-oxoglutarate | intracellular | 1.4.1.2, 1.4.1.3, 1.4.1.4 | Dole_1647 or Dole_0081 or Dole_0317 or Dole_2275 | -
L-glutamate:ferredoxin oxidoreductase (transaminating) | 2 H(+) + 2 reduced ferredoxin + 2-oxoglutarate + L-glutamine zwitterion <-> 2 oxidized ferredoxin + 2 L-glutamate | intracellular | 1.4.7.1 | MetaCyc_GHF3_322_MONOMER or MetaCyc_GHF3_2300_MONOMER or MetaCyc_GHF3_2309_MONOMER | -
nitrite:ferredoxin oxidoreductase | nitrite + 2 oxidized ferredoxin + H2O <-> 2 reduced ferredoxin + nitrate | intracellular | 1.7.7.2 | Dole_0194 or Dole_0196 or MetaCyc_GHF3_456_MONOMER | -
nitrite:acceptor oxidoreductase | nitrite + H2O + an oxidized electron acceptor <-> nitrate + AH2 | intracellular | 1.7.99.4 | Dole_0194 or Dole_0196 or MetaCyc_GHF3_456_MONOMER or MetaCyc_GHF3_1644_MONOMER | -
nitrite:NAD+ oxidoreductase | H(+) + NADH(2-) + nitrate <-> nitrite + H2O + NAD(+) | intracellular | 1.17.3.2, 1.7.1.1, 1.7.1.2 | Dole_0194 or Dole_0196 or MetaCyc_GHF3_456_MONOMER | -
ammonia:NAD+ oxidoreductase | 2 H(+) + NADH(2-) + hydroxylamine <-> NH4(+) + H2O + NAD(+) | intracellular | 1.7.1.10, 1.7.99.1 | MetaCyc_GHF3_2919_MONOMER | -
Nitrile aminohydrolase | 2 H2O + a nitrile <-> NH4(+) + fatty acid anion | intracellular | 3.5.5.1, 3.5.5.2, 3.5.5.5, 3.5.5.7 | MetaCyc_GHF3_471_MONOMER or MetaCyc_GHF3_1132_MONOMER or MetaCyc_GHF3_1348_MONOMER or MetaCyc_GHF3_1932_MONOMER or MetaCyc_GHF3_3283_MONOMER | -
Carbon-dioxide:ammonia ligase (ADP-forming,carbamate-phosphorylating) | 3 H(+) + carbamoyl phosphate(2-) + 2 ADP + phosphate <-> CO(2) + NH4(+) + H2O + 2 ATP | intracellular | 6.3.4.16 | MetaCyc_GHF3_121_MONOMER or MetaCyc_GHF3_122_MONOMER or MetaCyc_GHF3_1469_MONOMER | -
carbonate hydro-lyase (carbon-dioxide-forming) | H(+) + bicarbonate <-> CO(2) + H2O | intracellular | 1.6.5.4, 4.2.1.1 | - | -
Nitrite reductase (NAD(P)H) | 5 H(+) + nitrite + 3 NADPH <-> NH4(+) + 2 H2O + 3 NADP(+) | intracellular | 1.7.1.4 | - | -
nitrite:NADP+ oxidoreductase | H(+) + nitrate + NADPH <-> nitrite + H2O + NADP(+) | intracellular | 1.7.1.1, 1.7.1.2, 1.7.1.3 | Dole_0194 or Dole_0196 or MetaCyc_GHF3_456_MONOMER | -

Genes: Dole_0317, Dole_2275, Dole_0081, Dole_1647, Dole_1107, Dole_1462, MetaCyc_GHF3_322_MONOMER, MetaCyc_GHF3_2308_MONOMER, MetaCyc_GHF3_1670_MONOMER, Dole_2272, Dole_2273, MetaCyc_GHF3_2306_MONOMER, MetaCyc_GHF3_2307_MONOMER, Dole_0194, Dole_0196, MetaCyc_GHF3_456_MONOMER, MetaCyc_GHF3_1644_MONOMER, MetaCyc_GHF3_2300_MONOMER, MetaCyc_GHF3_2309_MONOMER, MetaCyc_GHF3_471_MONOMER, MetaCyc_GHF3_1132_MONOMER, MetaCyc_GHF3_1348_MONOMER, MetaCyc_GHF3_1932_MONOMER, MetaCyc_GHF3_3283_MONOMER, MetaCyc_GHF3_2919_MONOMER, MetaCyc_GHF3_121_MONOMER, MetaCyc_GHF3_122_MONOMER, MetaCyc_GHF3_1469_MONOMER